Pathway: Ubiquinone and other terpenoid-quinone biosynthesis - Cupriavidus sp. KK10
KEGG pathway cuk00130
Organism: Cupriavidus sp. KK10 (Prokaryotes > Bacteria > Betaproteobacteria > Cupriavidus)
The steps and any description are KEGG's general ones. This genome's genes are matched to them by orthology.
Class: Metabolism > Metabolism of cofactors and vitamins

Ubiquinone (UQ), also called coenzyme Q, and plastoquinone (PQ) are electron carriers in oxidative phosphorylation and photosynthesis, respectively. The quinoid nucleus of ubiquinone is derived from the shikimate pathway; 4-hydroxybenzoate is directly formed from chorismate in bacteria, while it can be formed from either chorismate or tyrosine in yeast. The following biosynthesis of terpenoid moiety involves reactions of prenylation, decarboxylation, and three hydroxylations alternating with three methylations. The order of these reactions are somewhat different between bacteria and yeast. Phylloquinone (vitamin K1), menaquinone (vitamin K2), and tocopherol (vitamin E) are fat-soluble vitamins. Phylloquinone is a compound present in all photosynthetic plants serving as a cofactor for photosystem I-mediated electron transport. Menaquinone is an obligatory component of the electron-transfer pathway in bacteria.

Ubiquinone biosynthesis, O2-independent, prokaryotes, chorismate (+ polyprenyl-PP) => ubiquinol (module M00989, complete in this genome):
Step 1: Chorismate <=> 4-Hydroxybenzoate. 4-Hydroxybenzoate + Pyruvate <=> Chorismate (R01302, EC 4.1.3.40). Catalysed by chorismate lyase: KB879_28240.
Step 2: 4-Hydroxybenzoate + all-trans-Polyprenyl diphosphate => 4-Hydroxy-3-polyprenylbenzoate. all-trans-Polyprenyl diphosphate + 4-Hydroxybenzoate <=> 4-Hydroxy-3-polyprenylbenzoate + Diphosphate (R05000, EC 2.5.1.39). Catalysed by 4-hydroxybenzoate polyprenyltransferase: ubiA (KB879_27950).
Step 3: 4-Hydroxy-3-polyprenylbenzoate => 2-Polyprenylphenol. 2-Polyprenylphenol + CO2 <=> 4-Hydroxy-3-polyprenylbenzoate (R04985, EC 4.1.1.98). Catalysed by 4-hydroxy-3-polyprenylbenzoate decarboxylase: ubiD (KB879_26225); flavin prenyltransferase: KB879_29030.
Step 4: 2-Polyprenylphenol => 2-Polyprenyl-6-hydroxyphenol. 2-Polyprenylphenol + Prephenate + Acceptor <=> 2-Polyprenyl-6-hydroxyphenol + Phenylpyruvate + CO2 + Reduced acceptor (R13439, EC 1.97.1.15). Catalysed by 2-(all-trans-polyprenyl)phenol 6-hydroxylase (prephenate) UbiU: KB879_16850; 2-(all-trans-polyprenyl)phenol 6-hydroxylase (prephenate) UbiV: KB879_16845.
Step 5: 2-Polyprenyl-6-hydroxyphenol => 2-Polyprenyl-6-methoxyphenol. 2-Polyprenyl-6-hydroxyphenol + S-Adenosyl-L-methionine <=> 2-Polyprenyl-6-methoxyphenol + S-Adenosyl-L-homocysteine (R08769, EC 2.1.1.222). Catalysed by 2-polyprenyl-6-hydroxyphenyl methylase / 3-demethylubiquinone-9 3-methyltransferase: ubiG (KB879_04220).
Step 6: 2-Polyprenyl-6-methoxyphenol => 2-Methoxy-6-all-trans-polyprenyl-1,4-benzoquinol. 2-Polyprenyl-6-methoxyphenol + Prephenate + Acceptor <=> 2-Methoxy-6-all-trans-polyprenyl-1,4-benzoquinol + Phenylpyruvate + CO2 + Reduced acceptor (R13440, EC 1.97.1.15). Catalysed by 2-(all-trans-polyprenyl)phenol 6-hydroxylase (prephenate) UbiU: KB879_16850; 2-(all-trans-polyprenyl)phenol 6-hydroxylase (prephenate) UbiV: KB879_16845.
Step 7: 2-Methoxy-6-all-trans-polyprenyl-1,4-benzoquinol => 5-Methoxy-2-methyl-3-(all-trans-polyprenyl)benzene-1,4-diol. S-Adenosyl-L-methionine + 2-Methoxy-6-all-trans-polyprenyl-1,4-benzoquinol <=> S-Adenosyl-L-homocysteine + 5-Methoxy-2-methyl-3-(all-trans-polyprenyl)benzene-1,4-diol (R09737, EC 2.1.1.201). Catalysed by demethylmenaquinone methyltransferase / 2-methoxy-6-polyprenyl-1,4-benzoquinol methylase: ubiE (KB879_02595).
Step 8: 5-Methoxy-2-methyl-3-(all-trans-polyprenyl)benzene-1,4-diol => 3-Demethylubiquinol. 5-Methoxy-2-methyl-3-(all-trans-polyprenyl)benzene-1,4-diol + Prephenate + Acceptor <=> 3-Demethylubiquinol + Phenylpyruvate + CO2 + Reduced acceptor (R13441, EC 1.97.1.15). Catalysed by 2-(all-trans-polyprenyl)phenol 6-hydroxylase (prephenate) UbiU: KB879_16850; 2-(all-trans-polyprenyl)phenol 6-hydroxylase (prephenate) UbiV: KB879_16845.
Step 9: 3-Demethylubiquinol => Ubiquinol. S-Adenosyl-L-methionine + 3-Demethylubiquinol <=> S-Adenosyl-L-homocysteine + Ubiquinol (R12657, EC 2.1.1.64). Catalysed by 2-polyprenyl-6-hydroxyphenyl methylase / 3-demethylubiquinone-9 3-methyltransferase: ubiG.

Ubiquinone biosynthesis, prokaryotes, chorismate (+ polyprenyl-PP) => ubiquinol (module M00117, partly present):
Step 1: Chorismate <=> 4-Hydroxybenzoate. Reaction R01302 (KB879_28240), as in step 1 of module M00989.
Step 2: 4-Hydroxybenzoate + all-trans-Polyprenyl diphosphate => 4-Hydroxy-3-polyprenylbenzoate. Reaction R05000 (ubiA), as in step 2 of module M00989.
Step 3: 4-Hydroxy-3-polyprenylbenzoate => 2-Polyprenylphenol. Reaction R04985 (ubiD, KB879_29030), as in step 3 of module M00989.
Step 4: 2-Polyprenylphenol => 2-Polyprenyl-6-hydroxyphenol. Reaction R08768. No gene is listed for this step.
Step 5: 2-Polyprenyl-6-hydroxyphenol => 2-Polyprenyl-6-methoxyphenol. Reaction R08769 (ubiG), as in step 5 of module M00989.
Step 6: 2-Polyprenyl-6-methoxyphenol => 2-Methoxy-6-all-trans-polyprenyl-1,4-benzoquinol. 2-Polyprenyl-6-methoxyphenol + Oxygen <=> 2-Methoxy-6-all-trans-polyprenyl-1,4-benzoquinol + H2O (R12658, EC 1.14.13.-). Catalysed by 2-octaprenyl-6-methoxyphenol hydroxylase: KB879_02900.
Step 7: 2-Methoxy-6-all-trans-polyprenyl-1,4-benzoquinol => 5-Methoxy-2-methyl-3-(all-trans-polyprenyl)benzene-1,4-diol. Reaction R09737 (ubiE), as in step 7 of module M00989.
Step 8: 5-Methoxy-2-methyl-3-(all-trans-polyprenyl)benzene-1,4-diol => 3-Demethylubiquinol. 5-Methoxy-2-methyl-3-(all-trans-polyprenyl)benzene-1,4-diol + Reduced acceptor + Oxygen <=> 3-Demethylubiquinol + Acceptor + H2O (R12067, EC 1.14.99.60). Catalysed by 3-demethoxyubiquinol 3-hydroxylase: coq7 (KB879_28730).
Step 9: 3-Demethylubiquinol => Ubiquinol. Reaction R12657 (ubiG), as in step 9 of module M00989.

Further reactions:
Demethylmenaquinol => Menaquinol. Demethylmenaquinol + S-Adenosyl-L-methionine <=> Menaquinol + S-Adenosyl-L-homocysteine (R09736, EC 2.1.1.163). Catalysed by demethylmenaquinone methyltransferase / 2-methoxy-6-polyprenyl-1,4-benzoquinol methylase: ubiE.
Phylloquinone => Phylloquinol. Phylloquinone + NADH + H+ <=> Phylloquinol + NAD+ (R03816, EC 1.6.5.2). Catalysed by NAD(P)H dehydrogenase (quinone): KB879_16755; NAD(P)H dehydrogenase (quinone): wrbA (KB879_06730), KB879_15690, wrbA (KB879_34790), wrbA (KB879_32805).
Links 2-Polyprenyl-3-methyl-6-methoxy-1,4-benzoquinone and 2-Polyprenyl-3-methyl-5-hydroxy-6-methoxy-1,4-benzoquinone. 2-Polyprenyl-3-methyl-6-methoxy-1,4-benzoquinone + Reduced acceptor + Oxygen <=> 2-Polyprenyl-3-methyl-5-hydroxy-6-methoxy-1,4-benzoquinone + Acceptor + H2O (R08775, EC 1.14.13.-). Catalysed by 3-demethoxyubiquinol 3-hydroxylase: coq7.
Menaquinone => Menaquinol. Menaquinone + H+ + NADH <=> Menaquinol + NAD+ (R02964, EC 1.6.5.2). Catalysed by NAD(P)H dehydrogenase (quinone): KB879_16755; NAD(P)H dehydrogenase (quinone): wrbA, KB879_15690.
3-(4-Hydroxyphenyl)pyruvate => Homogentisate. 3-(4-Hydroxyphenyl)pyruvate + Oxygen <=> Homogentisate + CO2 (R02521, EC 1.13.11.27). Catalysed by 4-hydroxyphenylpyruvate dioxygenase: hppD (KB879_10190), KB879_14385.
4-Hydroxybenzoyl-CoA => 4-Hydroxybenzoate. 4-Hydroxybenzoyl-CoA + H2O <=> 4-Hydroxybenzoate + CoA (R01301, EC 3.1.2.23). Catalysed by 4-hydroxybenzoyl-CoA thioesterase: KB879_24180, KB879_15770.
2-Polyprenyl-6-methoxyphenol + Oxygen <=> 2-Polyprenyl-6-methoxy-1,4-benzoquinone + H2O (R08773, EC 1.14.13.-). Catalysed by 2-octaprenyl-6-methoxyphenol hydroxylase: KB879_02900.
2-Polyprenyl-6-methoxy-1,4-benzoquinone + S-Adenosyl-L-methionine <=> 2-Polyprenyl-3-methyl-6-methoxy-1,4-benzoquinone + S-Adenosyl-L-homocysteine (R08774). Catalysed by demethylmenaquinone methyltransferase / 2-methoxy-6-polyprenyl-1,4-benzoquinol methylase: ubiE.

Compounds on the reference map, across all species:
L-Tyrosine; 4-Hydroxybenzoate; p-Coumaroyl-CoA; Chorismate; Geranyl diphosphate; Geranylgeranyl diphosphate; Ubiquinol; trans-Cinnamate; Homogentisate; 4-Coumarate; Menaquinone; Isochorismate; 3-(4-Hydroxyphenyl)pyruvate; Phylloquinone; alpha-Tocopherol; gamma-Tocopherol; 2-Succinylbenzoate; 4-Hydroxybenzoyl-CoA; 2-Succinylbenzoyl-CoA; Phylloquinol; 1,4-Dihydroxy-2-naphthoate; (R)-3-(4-Hydroxyphenyl)lactate; 4-(beta-D-Glucosyloxy)benzoate; all-trans-Nonaprenyl diphosphate; Phytyl diphosphate; 2-Polyprenylphenol; (1R,6R)-6-Hydroxy-2-succinylcyclohexa-2,4-diene-1-carboxylate; Menaquinol; all-trans-Polyprenyl diphosphate; 4-Hydroxy-3-polyprenylbenzoate; Vitamin K1 epoxide; Spirodilactone; Geranylhydroquinone; 2-Phytyl-1,4-naphthoquinone; delta-Tocopherol; beta-Tocopherol; alpha-Tocotrienol; beta-Tocotrienol; gamma-Tocotrienol; delta-Tocotrienol; 1,4-Dihydroxy-2-naphthoyl-CoA; 2-Methyl-6-phytylquinol; 2,3-Dimethyl-5-phytylquinol; 2-Succinyl-5-enolpyruvyl-6-hydroxy-3-cyclohexene-1-carboxylate; Plastoquinol-9; Futalosine; Dehypoxanthine futalosine; Cyclic dehypoxanthine futalosine; 1,4-Dihydroxy-6-naphthoate; Shikonin; 2-Polyprenyl-6-hydroxyphenol; 2-Polyprenyl-6-methoxyphenol; 3,4-Dihydroxy-5-polyprenylbenzoate; 3-Methoxy-4-hydroxy-5-polyprenylbenzoate; 2-Methyl-6-solanyl-1,4-benzoquinol; Geranyl-hydroxybenzoate; 3''-Hydroxy-geranylhydroquinone; Deoxyshikonin; Dihydroechinofuran; Dihydroshikonofuran; Demethylmenaquinol; 2-Methoxy-6-all-trans-polyprenyl-1,4-benzoquinol; 5-Methoxy-2-methyl-3-(all-trans-polyprenyl)benzene-1,4-diol; 2,3-Epoxymenaquinone; 6-Geranylgeranyl-2-methylbenzene-1,4-diol; 6-Geranylgeranyl-2,3-dimethylbenzene-1,4-diol; 3-[(1-Carboxyvinyl)oxy]benzoate; 6-Amino-6-deoxyfutalosine; Demethylphylloquinol; 3-Demethylubiquinol; 2-Carboxy-1,4-naphthoquinone

Modules complete in this genome:
Ubiquinone biosynthesis, O2-independent, prokaryotes, chorismate (+ polyprenyl-PP) => ubiquinol (M00989)

Related pathways:
Oxidative phosphorylation; Phenylalanine, tyrosine and tryptophan biosynthesis; Terpenoid backbone biosynthesis
